One subsystem of AGORA2 Streptococcus pyogenes Alab49, a genome-scale metabolic model of Streptococcus pyogenes Alab49, version 2.01: 10 reactions and 7 genes.

1. acyl-carrier protein synthase, EC 2.7.8.7
   apoprotein + CoA → acyl carrier protein + H+ + adenosine 3,5-bismonophosphate(4-)  (cytosol)
   Genes: SPYALAB49_RS07455

2. 3-methyl-2-oxobutanoate hydroxymethyltransferase, EC 2.1.2.11
   3-methyl-2-oxobutanoate + H2O + 5,10-Methylenetetrahydrofolate → 2-Dehydropantoate + 5,6,7,8-Tetrahydrofolate  (cytosol)

3. 2 dehydropantoate 2 reductase, EC 1.1.1.169
   2-Dehydropantoate + H+ + NADPH ⇌ NADP+ + (R)-Pantoate  (cytosol)
   Genes: SPYALAB49_RS03375

4. pantothenate synthase, EC 6.3.2.1
   beta-alanine + ATP + (R)-Pantoate → AMP + H+ + (R)-Pantothenate + Diphosphate  (cytosol)

5. Pantothenate Kinase, EC 2.7.1.33
   ATP + (R)-Pantothenate → D-4-Phosphopantothenate + ADP + H+  (cytosol)
   Genes: SPYALAB49_RS04605

6. Phosphopantothenate-Cysteine Ligase, EC 6.3.2.-, 6.3.2.5
   D-4-Phosphopantothenate + ATP + L-cysteine → N-((R)-4-Phosphopantothenoyl)-L-cysteine + AMP + H+ + Diphosphate  (cytosol)
   Genes: SPYALAB49_RS04555

7. Phosphopantothenoylcysteine Decarboxylase, EC 4.1.1.36
   N-((R)-4-Phosphopantothenoyl)-L-cysteine + H+ → CO2 + Pantetheine 4-phosphate  (cytosol)
   Genes: SPYALAB49_RS04560 and SPYALAB49_RS04555

8. Phosphopantetheine Adenylyltransferase (Ec 2.7.7.3)
   ATP + H+ + Pantetheine 4-phosphate → Dephospho-CoA + Diphosphate  (cytosol)
   Genes: SPYALAB49_RS06085

9. Dephospho Coenzyme A Kinase, EC 2.7.1.24
   ATP + Dephospho-CoA → ADP + CoA + H+  (cytosol)
   Genes: SPYALAB49_RS02210

10. (R)-4-Phosphopantothenate:L-Cysteine Ligase Ec:6.3.2.5
   D-4-Phosphopantothenate + CTP + L-cysteine → N-((R)-4-Phosphopantothenoyl)-L-cysteine + CMP + H+ + Diphosphate  (cytosol)
   Genes: SPYALAB49_RS04555

Genes: SPYALAB49_RS07455, SPYALAB49_RS02210, SPYALAB49_RS03375, SPYALAB49_RS04605, SPYALAB49_RS04560, SPYALAB49_RS04555, SPYALAB49_RS06085

Subsystem: CoA synthesis